De Novo Triacylglycerol Biosynthesis TG(18:1(9Z)/18:3(9Z,12Z,15Z)/18:3(6Z,9Z,12Z)) (SMP0155203, PW156872)

Organism: Bos taurus
Category: Metabolite Pathway / Metabolic
Propagated by homology from SMP0022470

Description:
A triglyceride (TG, triacylglycerol, TAG, or triacylglyceride) is an ester derived from glycerol and three fatty acids. Triglycerides are the main constituents of body fat in humans and other animals, as well as vegetable fat. They are also present in the blood to enable the bidirectional transference of adipose fat and blood glucose from the liver, and are a major component of human skin oils. (Wikipedia) De novo biosynthesis of triglycerides is also known as the phosphatidic acid pathway, and it is mainly associated with the liver and adipose tissue. All membrane-localized enzymes are coloured dark green in the image. First, dihydroxyacetone phosphate (or glycerone phosphate) from glycolysis is used by the cytosolic enzyme glycerol-3-phosphate dehydrogenase [NAD(+)] to synthesize sn-glycerol 3-phosphate. Second, the mitochondrial outer membrane enzyme glycerol-3-phosphate acyltransferase esterifies an acyl-group to the sn-1 position of sn-glycerol 3-phosphate to form 1-acyl-sn-glycerol 3-phosphate (lysophosphatidic acid or LPA). The next three steps are localized to the endoplasmic reticulum membrane. The enzyme 1-acyl-sn-glycerol-3-phosphate acyltransferase converts LPA into phosphatidic acid (1,2-diacyl-sn-glycerol 3-phosphate) by esterifying an acyl-group to the sn-2 position of the glycerol backbone. Next, magnesium-dependent phosphatidate phosphatase catalyzes the conversion of phosphatidic acid into diacylglycerol. Last, the enzyme diacylglycerol O-acyltransferase synthesizes triacylglycerol from diacylglycerol and a fatty acyl-CoA.

Proteins:
Glycerol-3-phosphate dehydrogenase [NAD(+)], cytoplasmic (GPD1, Q5EA88)

Metabolites:
Coenzyme A; DG(18:1(9Z)/18:3(9Z,12Z,15Z)/0:0); Dihydroxyacetone phosphate; Glycerol 3-phosphate; Hydrogen Ion; LysoPA(18:1(9Z)/0:0); NAD; NADH; Oleoyl-CoA; PA(18:1(9Z)/18:3(9Z,12Z,15Z)); Phosphate; TG(18:1(9Z)/18:3(9Z,12Z,15Z)/18:3(6Z,9Z,12Z)); Water; α-Linolenoyl-CoA; γ-Linolenoyl-CoA

Reactions among these elements:
1. Dihydroxyacetone phosphate + NADH => Glycerol 3-phosphate + NAD; enzyme: Glycerol-3-phosphate dehydrogenase [NAD(+)], cytoplasmic (GPD1)
2. Oleoyl-CoA + Glycerol 3-phosphate => Coenzyme A + LysoPA(18:1(9Z)/0:0); enzyme: Glycerol-3-phosphate acyltransferase (GNPAT), glycerol-3-phosphate acyltransferase
3. LysoPA(18:1(9Z)/0:0) + α-Linolenoyl-CoA => Coenzyme A + PA(18:1(9Z)/18:3(9Z,12Z,15Z)); enzyme: 1-Acyl-sn-glycerol-3-phosphate acyltransferase (AGPAT1)
4. PA(18:1(9Z)/18:3(9Z,12Z,15Z)) + Water => DG(18:1(9Z)/18:3(9Z,12Z,15Z)/0:0) + Phosphate; enzyme: Phosphatidate phosphatase
5. DG(18:1(9Z)/18:3(9Z,12Z,15Z)/0:0) + γ-Linolenoyl-CoA => TG(18:1(9Z)/18:3(9Z,12Z,15Z)/18:3(6Z,9Z,12Z)) + Coenzyme A; enzyme: Diacylglycerol O-acyltransferase

References:
PMID 16305752, PMID 16276094, PMID 11860120, PMID 19393038, PMID 11827942, PMID 12077321